AGORA2 Escherichia coli KTE106: Methionine and cysteine metabolism
Organism: Escherichia coli KTE106
28 reactions and 43 genes.

reaction | equation | compartment | EC | gene rule | PMID
HSST: homoserine O-succinyltransferase | L-homoserine + Succinyl-CoA => Coenzyme A + O-Succinyl-L-homoserine | cytosol | 2.3.1.46 | 1169374.3.4200.peg | -
SHSL1r: O-succinylhomoserine lyase reversible | L-cysteine + O-Succinyl-L-homoserine <=> L-cystathionine + proton + Succinate | cytosol | 4.2.99.9 | WP_000197201.1 or WI9_RS04745 | -
CYSTL: cystathionine b-lyase | L-cystathionine + Water => L-homocysteine + Ammonium + Pyruvate | cytosol | 4.4.1.8 | 1169374.3.3092_18.peg | -
AHC: Adenosylhomocysteinase | S-Adenosyl-L-homocysteine + Water <=> Adenosine + L-homocysteine | cytosol | 3.3.1.1 | WI9_RS05285 or WP_001467910.1 or WP_001351729.1 | -
CYSTS: Cystathionine Beta-Synthase | L-homocysteine + L-serine => L-cystathionine + Water | cytosol | 4.2.1.22 | 1169374.3.2495_5.peg or 1169374.3.2501_7.peg | -
METS: Methionine Synthase | 5-Methyltetrahydrofolate + L-homocysteine => proton + L-methionine + 5,6,7,8-Tetrahydrofolate | cytosol | 2.1.1.13 | 1169374.3.4206.peg | -
METAT: Methionine Adenosyltransferase | ATP + Water + L-methionine => S-Adenosyl-L-methionine + hydrogenphosphate + Diphosphate | cytosol | 2.5.1.6 | WI9_RS10110 | -
5MTHCYST: Methyltransferase | 5 Methyltetrahydropteroyltri L glutamate + S-Adenosyl-L-homocysteine + proton <=> S-Adenosyl-L-methionine + Tetrahydropteroyltri L glutamate | cytosol | 2.1.1.- | WP_000153917.1 or WI9_RS05355 | -
AMETCMT: S-adenosyl-L-methionine:(S)-coclaurine-N-methyltransferase | S-Adenosyl-L-methionine + (S)-Coclaurine <=> S-Adenosyl-L-homocysteine + proton + (S)-N-Methylcoclaurine | cytosol | - | WP_001286588.1 or WI9_RS17175 | -
AHCYSNS_r: S-adenosylhomocysteine nucleosidase reversible | S-Adenosyl-L-homocysteine + Water <=> Adenine + S-Ribosyl-L-homocysteine | cytosol | 3.2.2.9 | WI9_RS01455 and WI9_RS01455 | -
RHCCE: S-ribosylhomocysteine cleavage enzyme | S-Ribosyl-L-homocysteine => 4,5-dihydroxy-2,3-pentanedione + L-homocysteine | cytosol | 4.4.1.21 | WP_001130208.1 or WI9_RS11460 | -
MTHPTGHM: 5 methyltetrahydropteroyltriglutamate homocysteine S methyltransferase | 5 Methyltetrahydropteroyltri L glutamate + L-homocysteine => L-methionine + Tetrahydropteroyltri L glutamate | cytosol | 2.1.1.14 | 1169374.3.3999_18.peg | -
METSOXR1r: L-methionine-S-oxide reductase, reversible | L-Methionine Sulfoxide + Reduced thioredoxin <=> Water + L-methionine + Oxidized thioredoxin | cytosol | 1.8.4.13, 1.8.4.14 | WI9_RS03150 | -
CYSS3r: cysteine synthase (Thiosulfate) | O-Acetyl-L-serine + Reduced thioredoxin + thiosulfate(2-) <=> Acetate + L-cysteine + proton + Sulfite + Oxidized thioredoxin | cytosol | 2.5.1.47 | WI9_RS12540 | -
CYSDS: Cysteine Desulfhydrase | L-cysteine + Water => Hydrogen sulfide + Ammonium + Pyruvate | cytosol | 4.4.1.1 | WP_001314161.1 or WI9_RS09710 | -
CYSS: cysteine synthase | O-Acetyl-L-serine + Hydrogen sulfide => Acetate + L-cysteine + proton | cytosol | 2.5.1.47 | 1169374.3.2495_5.peg or 1169374.3.2501_7.peg | -
CYSTA: Cysteine Transaminase | 2-Oxoglutarate + L-cysteine <=> L-glutamate + 3-mercaptopyruvate | cytosol | 2.6.1.1, 2.6.1.3 | WP_000612054.1 | -
UNK3: 2-keto-4-methylthiobutyrate transamination | 2-keto-4-methylthiobutyrate + L-glutamate => 2-Oxoglutarate + L-methionine | cytosol | 2.6.1.5, 2.6.1.57 | WI9_RS21545 | -
HMR_6515: 3-Mercaptopyruvate:Cyanide Sulfurtransferase | 3-mercaptopyruvate + Sulfite => Pyruvate + thiosulfate(2-) | cytosol | 2.8.1.2 | WI9_RS20490 or WP_000951218.1 | -
SLBSL: 3-sulfolactate bisulfite-lyase | 3-Sulfolactate <=> proton + Pyruvate + Sulfite | cytosol | - | WI9_RS16675 or WP_001237802.1 | -
MCLOR: 3-Mercaptolactate:NAD+ Oxidoreductase | 3-Mercaptolactate + Nicotinamide adenine dinucleotide <=> proton + 3-mercaptopyruvate + Nicotinamide adenine dinucleotide - reduced | cytosol | 1.1.1.27 | WI9_RS23725 or WI9_RS06555 | -
MCPST: 3-Mercaptopyruvate Sulfurtransferase | hydrogen cyanide + 3-mercaptopyruvate => proton + Pyruvate + thiocyanate | cytosol | 2.8.1.2 | WI9_RS20490 or WP_000951218.1 | -
METB1: O-Acetyl-L-homoserine succinate-lyase (adding cysteine) | O-Acetyl-L-homoserine + L-cysteine => Acetate + L-cystathionine + proton | cytosol | 2.5.1.48 | 1169374.3.4129.peg | -
AMTH3A3CPT: S-adenosyl-L-methionine:S-adenosyl-L-methionine 3-amino-3-carboxypropyltransferase | 3 S-Adenosyl-L-methionine <=> 3 5-Methylthioadenosine + 4 proton + Nicotianamine | cytosol | - | WI9_RS12540 | -
SHSL4r: O-succinylhomoserine lyase (elimination), reversible | Water + O-Succinyl-L-homoserine <=> 2-Oxobutanoate + proton + Ammonium + Succinate | cytosol | 4.2.99.9 | WP_000197201.1 or WI9_RS04745 | -
RE3009C | Phosphoadenosine phosphosulfate + Reduced thioredoxin => 2 proton + adenosine 3,5-bismonophosphate(4-) + Sulfite + Oxidized thioredoxin | cytosol | - | (unknown gene and WI9_RS11060) or (WP_000534665.1 or WP_000526507.1 or WP_000213028.1) | -
SERATi: Serine acetyltransferase (EC 2.3.1.30) | Acetyl-CoA + L-serine => O-Acetyl-L-serine + Coenzyme A | cytosol | 2.3.1.30 | 1169374.3.229_4.peg or 1169374.3.3755_1.peg | -
r0060: L-Serine Ammonia-Lyase Ec:4.3.1.17 | L-serine => Ammonium + Pyruvate | cytosol | 4.3.1.17 | WP_000624298.1 or WP_000622132.1 or ((WI9_RS15920 or WI9_RS10885 or WI9_RS09135) and (WI9_RS09135 or WI9_RS10885 or WI9_RS15920)) | -

Genes: WP_000153917.1, WI9_RS05355, WI9_RS05285, WP_001467910.1, WP_001351729.1, WI9_RS01455, WP_001286588.1, WI9_RS17175, WI9_RS12540, WP_001314161.1, WI9_RS09710, 1169374.3.2495_5.peg, 1169374.3.2501_7.peg, WP_000612054.1, 1169374.3.3092_18.peg, WI9_RS20490, WP_000951218.1, 1169374.3.4200.peg, WI9_RS23725, WI9_RS06555, WI9_RS10110, 1169374.3.4129.peg, 1169374.3.4206.peg, WI9_RS03150, 1169374.3.3999_18.peg, WI9_RS11060, WP_000534665.1, WP_000526507.1, WP_000213028.1, WP_001130208.1, WI9_RS11460, 1169374.3.229_4.peg, 1169374.3.3755_1.peg, WP_000197201.1, WI9_RS04745, WI9_RS16675, WP_001237802.1, WI9_RS21545, WP_000624298.1, WP_000622132.1, WI9_RS15920, WI9_RS10885, WI9_RS09135